ArabidopsisCoreModel (emilpaulitz/PCM): biomass reaction
Organism: Arabidopsis thaliana
4 reactions.

1. Amino acid composition
   L-Glutamine + L-Aspartate + L-Glutamate + L-Asparagine + L-Serine + L-Cysteine + L-Threonine + Glycine + L-Methionine + L-Proline + L-Alanine + L-Arginine + L-Lysine + L-Histidine + L-Isoleucine + L-Leucine + L-Phenylalanine + L-Tryptophan + L-Tyrosine + L-Valine =>  (cytosol)

2. Carbon limiting biomass
   227.347 Starch, X+2 glucose units [chloroplast] + 2.27742 Maltose [cytosol] + 33.8494 D-Glucose [cytosol] + 0.58559 Adenosine triphosphate [cytosol] + 0.61307 Uridine triphosphate [cytosol] + 45.3982 Sucrose [cytosol] + 14.7742 D-Fructose [cytosol] + 1.15818 Trehalose [cytosol] + 363.883 Cellulose, 2 repeat units [cytosol] + 1.30199 Succinate [mitochondrion] + 77.5839 Fumarate [mitochondrion] + 38.112 Malate [mitochondrion] + 0.31189 Shikimate [chloroplast] + 779.97 Malonyl-acyl-carrier-protein [chloroplast] + 14.6073 L-Ornithine [chloroplast] + 45.7267 L-Glutamine [cytosol] + 90.6841 L-Aspartate [cytosol] + 103.376 L-Glutamate [cytosol] + 61.8204 L-Asparagine [cytosol] + 132.782 L-Serine [cytosol] + 27.9121 L-Cysteine [cytosol] + 0.15305 4-Aminobutyrate [cytosol] + 125.429 L-Threonine [cytosol] + 245.77 Glycine [cytosol] + 30.3798 L-Methionine [cytosol] + 5.53164 Urea [mitochondrion] + 96.8832 L-Proline [cytosol] + 0.49638 Cytidine triphosphate [cytosol] + 0.40478 Guanosine triphosphate [cytosol] + 0.68091 2-Deoxyadenosine 5-triphosphate [cytosol] + 0.40366 2-Deoxycytidine 5-triphosphate [cytosol] + 0.37141 2-Deoxyguanosine 5-triphosphate [cytosol] + 0.69281 2-Deoxythymidine 5-triphosphate [cytosol] + 207.461 L-Alanine [cytosol] + 64.1977 L-Arginine [cytosol] + 92.8976 L-Lysine [cytosol] + 29.8197 L-Histidine [cytosol] + 80.5717 L-Isoleucine [cytosol] + 142.422 L-Leucine [cytosol] + 59.6508 L-Phenylalanine [cytosol] + 15.0859 L-Tryptophan [cytosol] + 42.3346 L-Tyrosine [cytosol] + 131.213 L-Valine [cytosol] => 2673.89 H+ [chloroplast] + 779.97 Acyl-carrier protein [chloroplast]

3. Nitrogen limiting biomass
   335.543 Starch, X+2 glucose units [chloroplast] + 5.37965 Maltose [cytosol] + 23.5392 D-Glucose [cytosol] + 0.62086 Adenosine triphosphate [cytosol] + 0.65 Uridine triphosphate [cytosol] + 87.0151 Sucrose [cytosol] + 10.6691 D-Fructose [cytosol] + 2.82436 Trehalose [cytosol] + 363.883 Cellulose, 2 repeat units [cytosol] + 1.62992 Succinate [mitochondrion] + 11.5874 Fumarate [mitochondrion] + 10.8986 Malate [mitochondrion] + 0.19059 Shikimate [chloroplast] + 826.957 Malonyl-acyl-carrier-protein [chloroplast] + 9.64682 L-Ornithine [chloroplast] + 84.1204 L-Glutamine [cytosol] + 154.489 L-Aspartate [cytosol] + 176.895 L-Glutamate [cytosol] + 110.85 L-Asparagine [cytosol] + 224.023 L-Serine [cytosol] + 47.3624 L-Cysteine [cytosol] + 0.58323 4-Aminobutyrate [cytosol] + 204.616 L-Threonine [cytosol] + 415.158 Glycine [cytosol] + 51.8182 L-Methionine [cytosol] + 10.3653 Urea [mitochondrion] + 164.003 L-Proline [cytosol] + 0.52628 Cytidine triphosphate [cytosol] + 0.42916 Guanosine triphosphate [cytosol] + 0.72193 2-Deoxyadenosine 5-triphosphate [cytosol] + 0.42798 2-Deoxycytidine 5-triphosphate [cytosol] + 0.39378 2-Deoxyguanosine 5-triphosphate [cytosol] + 0.73455 2-Deoxythymidine 5-triphosphate [cytosol] + 351.016 L-Alanine [cytosol] + 142.535 L-Arginine [cytosol] + 159.107 L-Lysine [cytosol] + 50.5994 L-Histidine [cytosol] + 136.842 L-Isoleucine [cytosol] + 241.743 L-Leucine [cytosol] + 101.656 L-Phenylalanine [cytosol] + 26.6481 L-Tryptophan [cytosol] + 71.7365 L-Tyrosine [cytosol] + 222.618 L-Valine [cytosol] => 5581.92 H+ [chloroplast] + 826.957 Acyl-carrier protein [chloroplast]

4. Light limiting biomass
   517.339 Starch, X+2 glucose units [chloroplast] + 4.57855 Maltose [cytosol] + 32.4211 D-Glucose [cytosol] + 1.02743 Adenosine triphosphate [cytosol] + 1.07564 Uridine triphosphate [cytosol] + 53.8081 Sucrose [cytosol] + 21.1154 D-Fructose [cytosol] + 1.01299 Trehalose [cytosol] + 638.438 Cellulose, 2 repeat units [cytosol] + 1.73186 Succinate [mitochondrion] + 117.916 Fumarate [mitochondrion] + 89.4739 Malate [mitochondrion] + 0.665382 Shikimate [chloroplast] + 1368.47 Malonyl-acyl-carrier-protein [chloroplast] + 2.78361 L-Ornithine [chloroplast] + 89.944 L-Glutamine [cytosol] + 177.273 L-Aspartate [cytosol] + 204.215 L-Glutamate [cytosol] + 123.769 L-Asparagine [cytosol] + 258.788 L-Serine [cytosol] + 54.5962 L-Cysteine [cytosol] + 0.164942 4-Aminobutyrate [cytosol] + 239.812 L-Threonine [cytosol] + 479.829 Glycine [cytosol] + 58.978 L-Methionine [cytosol] + 4.98358 Urea [mitochondrion] + 189.552 L-Proline [cytosol] + 0.870906 Cytidine triphosphate [cytosol] + 0.710192 Guanosine triphosphate [cytosol] + 1.19467 2-Deoxyadenosine 5-triphosphate [cytosol] + 0.708227 2-Deoxycytidine 5-triphosphate [cytosol] + 0.651644 2-Deoxyguanosine 5-triphosphate [cytosol] + 1.21555 2-Deoxythymidine 5-triphosphate [cytosol] + 404.716 L-Alanine [cytosol] + 131.032 L-Arginine [cytosol] + 181.756 L-Lysine [cytosol] + 58.3276 L-Histidine [cytosol] + 157.603 L-Isoleucine [cytosol] + 278.566 L-Leucine [cytosol] + 116.959 L-Phenylalanine [cytosol] + 29.6005 L-Tryptophan [cytosol] + 82.5134 L-Tyrosine [cytosol] + 256.631 L-Valine [cytosol] => 5483.81 H+ [chloroplast] + 1368.47 Acyl-carrier protein [chloroplast]